Folate biosynthesis in Bacteroides sp. Phil13
Subsystem of 1929999.0 (lanl/friendlyNets), a genome-scale metabolic model of Bacteroides sp. Phil13. It holds 14 reactions and 14 genes.
The model file names no subsystems; reactions are grouped by the subsystem or pathway that their identifiers have in BiGG, VMH, KEGG or MetaCyc, so a group may be only a fragment of its pathway.

1. chorismate:L-glutamine aminotransferase, EC 2.6.1.85
   L-Glutamine + Chorismate <=> L-Glutamate + ADC  (cytosol)
   Genes: WP_122142198.1 or WP_050550267.1

2. 7,8-dihydropteroate:L-glutamate ligase (ADP-forming), EC 6.3.2.12, 6.3.2.17
   ATP + L-Glutamate + Dihydropteroate => ADP + Phosphate + H+ + Dihydrofolate  (cytosol)
   Genes: WP_122141729.1 and WP_122141729.1

3. Tetrahydrofolate:L-glutamate gamma-ligase (ADP-forming), EC 6.3.2.17
   ATP + L-Glutamate + Tetrahydrofolate => THF-L-glutamate + ADP + Phosphate + H+  (cytosol)
   Genes: WP_122141729.1

4. 4-amino-4-deoxychorismate pyruvate-lyase, EC 4.1.3.38
   ADC => Pyruvate + H+ + ABEE  (cytosol)
   Genes: WP_122142084.1

5. 2-amino-4-hydroxy-6-hydroxymethyl-7,8-dihydropteridine-diphosphate:4-aminobenzoate 2-amino-4-hydroxydihydropteridine-6-methenyltransferase, EC 2.5.1.15
   ABEE + 2-Amino-4-hydroxy-6-hydroxymethyl-7-8-dihydropteridinediphosphate => PPi + H+ + Dihydropteroate  (cytosol)
   Genes: WP_005805998.1 or WP_005812402.1 or WP_122142921.1

6. 2-amino-4-hydroxy-6-hydroxymethyl-7,8-dihydropteridine:4-aminobenzoate 2-amino-4-hydroxydihydropteridine-6-methenyltransferase, EC 2.5.1.15
   ABEE + 6-hydroxymethyl dihydropterin <=> H2O + Dihydropteroate  (cytosol)
   Genes: WP_005805998.1 or WP_005812402.1 or WP_122142921.1

7. GTP 8,9-hydrolase, EC 3.5.4.16
   H2O + GTP => Formamidopyrimidine nucleoside triphosphate  (cytosol)
   Genes: WP_005821937.1

8. formamidopyrimidine nucleoside triphosphate amidohydrolase, EC 3.5.4.16
   Formamidopyrimidine nucleoside triphosphate + H2O <=> 2,5-Diaminopyrimidine nucleoside triphosphate + Formate + H+  (cytosol)
   Genes: WP_005821937.1

9. 2,5-Diaminopyrimidine nucleoside triphosphate mutase, EC 3.5.4.16
   2,5-Diaminopyrimidine nucleoside triphosphate <=> 2,5-Diamino-6-(5'-triphosphoryl-3',4'-trihydroxy-2'-oxopentyl)- amino-4-oxopyrimidine  (cytosol)
   Genes: WP_005821937.1

10. 2-Amino-4-hydroxy-6-(erythro-1,2,3-trihydroxypropyl) dihydropteridine triphosphate hydrolase, EC 3.5.4.16
   2,5-Diamino-6-(5'-triphosphoryl-3',4'-trihydroxy-2'-oxopentyl)- amino-4-oxopyrimidine => 7,8-Dihydroneopterin 3'-triphosphate + H2O  (cytosol)
   Genes: WP_122142128.1 or WP_005821937.1

11. 2-Amino-4-hydroxy-6-(erythro-1,2,3-trihydroxypropyl) dihydropteridine triphosphate phosphohydrolase (alkaline optimum), EC 3.1.3.1
   3 H2O + 7,8-Dihydroneopterin 3'-triphosphate => 3 Phosphate + 3 H+ + Dihydroneopterin  (cytosol)
   Genes: WP_181996284.1 or WP_122142909.1 or WP_122142855.1

12. 2-amino-4-hydroxy-6-(D-erythro-1,2,3-trihydroxypropyl)-7,8-dihydropteridine glycolaldehyde-lyase, EC 4.1.2.25
   Dihydroneopterin <=> Glycolaldehyde + 6-hydroxymethyl dihydropterin  (cytosol)
   Genes: WP_005808461.1

13. ATP:2-amino-4-hydroxy-6-hydroxymethyl-7,8-dihydropteridine 6'-pyrophosphotransferase, EC 2.7.6.3
   ATP + 6-hydroxymethyl dihydropterin => AMP + H+ + 2-Amino-4-hydroxy-6-hydroxymethyl-7-8-dihydropteridinediphosphate  (cytosol)
   Genes: WP_005805998.1 or WP_005812402.1

14. 7-aminomethyl-7-carbaguanine:NADP+ oxidoreductase, EC 1.7.1.13
   Base Q + 2 NADP <=> 7-Cyano-7-deazaguanine + 2 NADPH + 3 H+  (cytosol)
   Genes: WP_005776228.1

Genes: WP_005805998.1, WP_005812402.1, WP_122142921.1, WP_005808461.1, WP_122142128.1, WP_005821937.1, WP_181996284.1, WP_122142909.1, WP_122142855.1, WP_122142084.1, WP_122142198.1, WP_050550267.1, WP_122141729.1, WP_005776228.1